Propanoate metabolism in Klebsiella pneumoniae subsp pneumoniae ST512 K30BO
Subsystem of AGORA2 Klebsiella pneumoniae subsp pneumoniae ST512 K30BO, a genome-scale metabolic model of Klebsiella pneumoniae subsp pneumoniae ST512 K30BO, version 2.01. It holds 14 reactions and 40 genes.
Reactions are grouped by the subsystem they have in other AGORA2 strains.

1. S Propane 1 2 diol dehydratase, EC 4.2.1.28
   (S)-propane-1,2-diol → H2O + Propanal  (cytoplasm)
   Genes: WP_002915744.1 or BN18_RS14700 or WP_002917676.1 or BN18_RS22850 or WP_002915750.1 or BN18_RS22860 or BN18_RS14690 or BN18_RS14695 or WP_002915746.1 or BN18_RS22855

2. 1,3-propanediol dehydrogenase, EC 1.1.1.202
   3-Hydroxypropanal + H+ + NADH → Propane-1,3-diol + NAD+  (cytoplasm)

3. 2-Hydroxybutyrate:NAD+ Oxidoreductase, EC 1.1.1.27
   2-Hydroxybutyrate + NAD+ ⇌ 2-Oxobutanoate + H+ + NADH  (cytoplasm)
   Genes: WP_002904491.1 or BN18_RS24320 or BN18_RS18015 or BN18_RS18460

4. 2-Oxobutanoate formate lyase, EC 2.3.1.54
   2-Oxobutanoate + CoA → Formate + Propanoyl-CoA  (cytoplasm)
   Genes: BN18_RS00645 or BN18_RS07510 or BN18_RS10355

5. 2-Methylcitrate Synthase, EC 2.3.3.5
   H2O + Oxaloacetate + Propanoyl-CoA → 2-methylcitrate(3-) + CoA + H+  (cytoplasm)
   Genes: BN18_RS12360

6. Propanoyl-CoA:FAD 2,3-oxidoreductase
   FAD + Propanoyl-CoA ⇌ FADH2 + acryloyl-CoA(4-)  (cytoplasm)
   Genes: BN18_RS18415 or WP_004151338.1

7. Phosphate acetyltransferase, EC 2.3.1.8
   phosphate + Propanoyl-CoA → CoA + Propanoyl phosphate  (cytoplasm)
   Genes: WP_002913196.1 or BN18_RS22545

8. Propionate kinase, EC 2.7.2.1
   ADP + Propanoyl phosphate ⇌ ATP + Propionate  (cytoplasm)
   Genes: BN18_RS08025 or WP_002913195.1 or BN18_RS22550 or WP_002915859.1 or BN18_RS08025 or BN18_RS04310 or BN18_RS08025 or WP_002915859.1

9. Acetate Coenzyme A Ligase (ADP-Forming), EC 6.2.1.13
   ATP + CoA + Propionate → ADP + phosphate + Propanoyl-CoA  (cytoplasm)
   Genes: unknown gene and (WP_002885145.1 or BN18_RS03975)

10. S 2 Methyl 3 oxopropanoyl CoA pyruvate carboxyltransferase
   (S)-methylmalonyl-CoA(5-) + Pyruvate ⇌ Oxaloacetate + Propanoyl-CoA  (cytoplasm)
   Genes: BN18_RS04905 or WP_002886928.1

11. Malonyl CoA pyruvate carboxytransferase
   Malonyl-CoA + Pyruvate ⇌ Acetyl-CoA + Oxaloacetate  (cytoplasm)
   Genes: BN18_RS04905 or WP_002886928.1

12. 3-Hydroxypropionate Dehydrogenase, EC 1.1.1.59
   3-hydroxypropionate + NAD+ ⇌ H+ + 3-oxopropanoate + NADH  (cytoplasm)
   Genes: BN18_RS08510

13. 3-Oxopropanoate:NADP+ oxidoreductase (decarboxylating, CoA-acetylating)
   CoA + 3-oxopropanoate + NADP+ ⇌ H+ + Malonyl-CoA + NADPH  (cytoplasm)
   Genes: BN18_RS19885 or WP_002913227.1 or WP_002920570.1 or WP_002905425.1 or BN18_RS05170

14. Acetoacetyl Coenzyme A:Acetate Coa-Transferase, EC 6.2.1.16
   Acetoacetate + ATP + CoA → Acetoacetyl-CoA + AMP + Diphosphate  (cytoplasm)
   Genes: (WP_002910904.1 or BN18_RS02365 or WP_032457774.1) and unknown gene